Thiamine metabolism in Salmonella enterica subsp enterica serovar Enteritidis str CDC 2010K 0968
Subsystem of AGORA2 Salmonella enterica subsp enterica serovar Enteritidis str CDC 2010K 0968, a genome-scale metabolic model of Salmonella enterica subsp enterica serovar Enteritidis str CDC 2010K 0968, version 2.01. It holds 13 reactions and 14 genes.

1. 4-amino-5-hydroxymethyl-2-methylpyrimidine synthetase
   5-amino-1-(5-phospho-D-ribosyl)imidazole + H2O => 4-Amino-5-hydroxymethyl-2-methylpyrimidine + glycolaldehyde + 0.5 O2 + phosphate  (cytosol)
   Genes: SEEE0968_RS00080

2. hydroxymethylpyrimidine kinase (ATP), EC 2.7.1.49
   4-Amino-5-hydroxymethyl-2-methylpyrimidine + ATP => 4-Amino-2-methyl-5-phosphomethylpyrimidine + ADP + H+  (cytosol)
   Genes: SEEE0968_RS09735

3. phosphomethylpyrimidine kinase, EC 2.7.4.7
   4-Amino-2-methyl-5-phosphomethylpyrimidine + ATP => 2-Methyl-4-amino-5-hydroxymethylpyrimidine diphosphate + ADP  (cytosol)
   Genes: 886715.3.1768_18.peg

4. thiamine-phosphate diphosphorylase, EC 2.5.1.3
   2-Methyl-4-amino-5-hydroxymethylpyrimidine diphosphate + 4-Methyl-5-(2-phosphoethyl)-thiazole + H+ => Diphosphate + Thiamin monophosphate  (cytosol)
   Genes: SEEE0968_RS00085

5. thiamine-phosphate kinase, EC 2.7.4.16
   ATP + Thiamin monophosphate => ADP + Thiamine diphosphate  (cytosol)
   Genes: SEEE0968_RS18555

6. Thiamine-phosphate diphosphorylase
   2-Methyl-4-amino-5-hydroxymethylpyrimidine diphosphate + 4-Methyl-5-[2-(phosphonooxy)ethyl]-1,3-thiazole-2-carboxylate + 2 H+ <=> CO2 + Diphosphate + Thiamin monophosphate  (cytosol)
   Genes: 886715.3.4187_5.peg

7. 4-amino-2-methyl-5-phosphomethylpyrimidine synthetase
   5-amino-1-(5-phospho-D-ribosyl)imidazole + H2O + NAD+ => 4-Amino-2-methyl-5-phosphomethylpyrimidine + 2 Formate + 3 H+ + NADH  (cytosol)

8. 4-amino-2-methyl-5-phosphomethylpyrimidine synthetase
   5-amino-1-(5-phospho-D-ribosyl)imidazole + S-Adenosyl-L-methionine => 4-Amino-2-methyl-5-phosphomethylpyrimidine + carbon monoxide + 5-Deoxyadenosine + Formate + 2 H+ + L-methionine  (cytosol)
   Genes: 886715.3.4188_16.peg

9. hydroxyethylthiazole kinase, EC 2.7.1.50
   4-Methyl-5-(2-hydroxyethyl)-thiazole + ATP => 4-Methyl-5-(2-phosphoethyl)-thiazole + ADP + H+  (cytosol)
   Genes: SEEE0968_RS09730

10. tRNA uracil 4-sulfurtransferase
   Adenylyl-[ThiS protein] + S-sulfanylcysteine-[IscS protein] + NADPH <=> AMP + HS-[IscS protein] + NADP+ + Thiocarboxy-[ThiS protein]  (cytosol)
   Genes: 886715.3.1271_21.peg

11. Thiazole synthase
   1-deoxy-D-xylulose 5-phosphate + Iminoglycine + Thiocarboxy-[ThiS protein] <=> 2-[(2R,5Z)-2-Carboxy-4-methylthiazol-5(2H)-ylidene]ethyl phosphate + 2 H2O + H+ + [ThiS protein]  (cytosol)
   Genes: 886715.3.4184.peg

12. thiazole phosphate synthesis
   ATP + L-cysteine + 1-deoxy-D-xylulose 5-phosphate + L-tyrosine => 4-Hydroxy-benzyl alcohol + 4-Methyl-5-(2-phosphoethyl)-thiazole + L-alanine + AMP + CO2 + H2O + H+ + Diphosphate  (cytosol)
   Genes: SEEE0968_RS00100 and SEEE0968_RS00090 and unknown genes and SEEE0968_RS00095 and unknown gene

13. thiamine kinase, EC 2.7.1.89
   ATP + Thiamin => ADP + H+ + Thiamin monophosphate  (cytosol)
   Genes: SEEE0968_RS11035